Transport, lysosome to ER in an organism or community that the file does not name
Subsystem of HepG2_ecModel_batch (SysBioChalmers/EnzymeConstrained_humanModels), a genome-scale metabolic model of an organism or community that the file does not name. It holds 8 reactions.
The model file names no subsystems; reactions are grouped by the subsystem or pathway that their identifiers have in BiGG, VMH, KEGG or MetaCyc, so a group may be only a fragment of its pathway.

1. HMR_0612
   CDP-diacylglycerol-LD-PI pool [lysosome] -> CDP-diacylglycerol-LD-PI pool [endoplasmic reticulum]

2. HMR 3597 (HMR_3597)
   cholesterol-ester pool [lysosome] -> cholesterol-ester pool [endoplasmic reticulum]

3. HMR_5251
   PC-LD pool [lysosome] -> PC-LD pool [endoplasmic reticulum]

4. HMR_5252
   PE-LD pool [lysosome] -> PE-LD pool [endoplasmic reticulum]

5. HMR 7198 (HMR_7198)
   L-serine [lysosome] -> L-serine [endoplasmic reticulum]

6. (reversible) (HMR_7198_REV)
   L-serine [endoplasmic reticulum] -> L-serine [lysosome]

7. HMR_7284
   L-asparagine [lysosome] -> L-asparagine [endoplasmic reticulum]

8. (reversible) (HMR_7284_REV)
   L-asparagine [endoplasmic reticulum] -> L-asparagine [lysosome]